Purine synthesis in Acinetobacter baumannii AB0057
Subsystem of AGORA2 Acinetobacter baumannii AB0057, a genome-scale metabolic model of Acinetobacter baumannii AB0057, version 2.01. It holds 12 reactions and 11 genes.

1. adenylsuccinate lyase (ADSL1r), EC 4.3.2.2
   N6-(1,2-Dicarboxyethyl)-AMP ⇌ AMP + Fumarate  (cytosol)
   Genes: 480119.5.peg.2767

2. adenylosuccinate lyase (ADSL2r), EC 4.3.2.2
   (S)-2-[5-Amino-1-(5-phospho-D-ribosyl)imidazole-4-carboxamido]succinate ⇌ 5-Amino-1-(5-Phospho-D-ribosyl)imidazole-4-carboxamide + Fumarate  (cytosol)
   Genes: 480119.5.peg.2767

3. Phosphoribosylaminoimidazolecarboxamide Formyltransferase (AICART), EC 2.1.2.3
   10-Formyltetrahydrofolate + 5-Amino-1-(5-Phospho-D-ribosyl)imidazole-4-carboxamide ⇌ 5-Formamido-1-(5-phospho-D-ribosyl)imidazole-4-carboxamide + 5,6,7,8-Tetrahydrofolate  (cytosol)
   Genes: 480119.5.2438_12.peg

4. IMP Cyclohydrolase (IMPC), EC 2.1.2.3, 3.5.4.10
   H2O + IMP ⇌ 5-Formamido-1-(5-phospho-D-ribosyl)imidazole-4-carboxamide  (cytosol)
   Genes: 480119.5.2438_12.peg

5. Glutamine Phosphoribosyldiphosphate Amidotransferase (GLUPRT), EC 2.4.2.14
   L-glutamine + H2O + 5-Phospho-alpha-D-ribose 1-diphosphate → L-glutamate + Diphosphate + 5-Phospho-beta-D-ribosylamine  (cytosol)
   Genes: 480119.5.2518.peg

6. phosphoribosylglycinamide synthetase (PRAGS), EC 6.3.4.13
   ATP + Glycine + 5-Phospho-beta-D-ribosylamine → ADP + N1-(5-Phospho-D-ribosyl)glycinamide + H+ + phosphate  (cytosol)
   Genes: 480119.5.2439.peg

7. phosphoribosylglycinamide formyltransferase, irreversible (GARFTi), EC 2.1.2.2
   10-Formyltetrahydrofolate + N1-(5-Phospho-D-ribosyl)glycinamide → N2-Formyl-N1-(5-phospho-D-ribosyl)glycinamide + H+ + 5,6,7,8-Tetrahydrofolate  (cytosol)
   Genes: 480119.5.1659_4.peg or 480119.5.2910_3.peg

8. Phosphoribosylformylglycinamidine Synthase (PRFGS), EC 6.3.5.3
   ATP + N2-Formyl-N1-(5-phospho-D-ribosyl)glycinamide + L-glutamine + H2O → ADP + 2-(Formamido)-N1-(5-phospho-D-ribosyl)acetamidine + L-glutamate + H+ + phosphate  (cytosol)
   Genes: 480119.5.2887_5_6.peg or 480119.5.2887_5_6.peg

9. phosphoribosylaminoimidazole synthase (PRAIS), EC 6.3.3.1
   ATP + 2-(Formamido)-N1-(5-phospho-D-ribosyl)acetamidine → ADP + 5-amino-1-(5-phospho-D-ribosyl)imidazole + 2 H+ + phosphate  (cytosol)
   Genes: 480119.5.2909_8.peg

10. Phosphoribosylaminoimidazole carboxylase (AIRC4), EC 4.1.1.21
   5-amino-1-(5-phospho-D-ribosyl)imidazole + ATP + Bicarbonate → 5-amino-1-(5-phospho-D-ribosyl)imidazole-4-carboxylate + ADP + H+ + phosphate  (cytosol)
   Genes: 480119.5.50_9.peg

11. phosphoribosylaminoimidazolesuccinocarboxamide synthase (PRASCSi), EC 6.3.2.6
   5-amino-1-(5-phospho-D-ribosyl)imidazole-4-carboxylate + L-aspartate + ATP → (S)-2-[5-Amino-1-(5-phospho-D-ribosyl)imidazole-4-carboxamido]succinate + ADP + H+ + phosphate  (cytosol)
   Genes: 480119.5.3731_10.peg

12. GAR transformylase-T (GART), EC 2.1.2.-
   ATP + Formate + N1-(5-Phospho-D-ribosyl)glycinamide → ADP + N2-Formyl-N1-(5-phospho-D-ribosyl)glycinamide + H+ + phosphate  (cytosol)
   Genes: g.1744.peg.516